ecYeastGEM_Std (SysBioChalmers/workshops): C5-Branched dibasic acid metabolism
Organism: Saccharomyces cerevisiae S288C
7 reactions and 3 genes.

1. 2-aceto-2-hydroxybutanoate synthase (arm)
   2-oxobutanoate + H+ + pyruvate → pmet_r_0016  (mitochondrion)
   Genes: (ILV6 [YCL009C] and ILV2 [YMR108W]) or ILV2 [YMR108W]

2. 2-aceto-2-hydroxybutanoate synthase (No1)
   pmet_r_0016 [mitochondrion] + 1.7253e-05 prot_P07342 [cytoplasm] + 1.7253e-05 prot_P25605 [cytoplasm] → (S)-2-acetyl-2-hydroxybutanoate [mitochondrion] + CO2 [mitochondrion]
   Genes: ILV6 [YCL009C] and ILV2 [YMR108W]

3. 2-aceto-2-hydroxybutanoate synthase (No2)
   pmet_r_0016 [mitochondrion] + 1.7253e-05 prot_P07342 [cytoplasm] → (S)-2-acetyl-2-hydroxybutanoate [mitochondrion] + CO2 [mitochondrion]
   Genes: ILV2 [YMR108W]

4. 3-isopropylmalate dehydrogenase (No1)
   (2R,3S)-3-isopropylmalate + NAD + 3.0694e-05 prot_P04173 → (2S)-2-isopropyl-3-oxosuccinate + H+ + NADH  (cytoplasm)
   Genes: LEU2 [YCL018W]

5. acetolactate synthase (arm)
   H+ + 2 pyruvate → pmet_r_0097  (mitochondrion)
   Genes: (ILV6 [YCL009C] and ILV2 [YMR108W]) or ILV2 [YMR108W]

6. acetolactate synthase (No1)
   3.4507e-05 prot_P07342 [cytoplasm] + 3.4507e-05 prot_P25605 [cytoplasm] + pmet_r_0097 [mitochondrion] → 2-acetyllactic acid [mitochondrion] + CO2 [mitochondrion]
   Genes: ILV6 [YCL009C] and ILV2 [YMR108W]

7. acetolactate synthase (No2)
   3.4507e-05 prot_P07342 [cytoplasm] + pmet_r_0097 [mitochondrion] → 2-acetyllactic acid [mitochondrion] + CO2 [mitochondrion]
   Genes: ILV2 [YMR108W]

Genes: ILV6, ILV2, LEU2